C_beijerinckii_13821 (DriesClose/Validation-PaRMMoSaHN): phosphatidylcholine acyl editing
Organism: an organism or community that the file does not name
33 reactions and 1 gene.

1. Butanoate:CoA ligase (AMP-forming) (rxn00873_c0), EC 6.2.1.3
   ATP + CoA + Butyrate → PPi + H+ + AMP + Butyryl-CoA  (cytosol)
   Genes: EGBHEG_01720

2. Palmitate:CoA ligase (AMP-forming) (rxn00947_c0), EC 6.2.1.3
   ATP + CoA + Palmitate → PPi + H+ + AMP + Palmitoyl-CoA  (cytosol)
   Genes: EGBHEG_01720

3. FACOAL140(ISO) (rxn05247_c0), EC 6.2.1.3
   ATP + CoA + fa1 → PPi + AMP + fa1coa  (cytosol)
   Genes: EGBHEG_01720

4. FACOAL150(anteiso) (rxn05248_c0), EC 6.2.1.3
   ATP + CoA + fa4 → PPi + AMP + fa4coa  (cytosol)
   Genes: EGBHEG_01720

5. FACOAL150(ISO) (rxn05249_c0), EC 6.2.1.3
   ATP + CoA + fa3 → PPi + AMP + fa3coa  (cytosol)
   Genes: EGBHEG_01720

6. FACOAL160(ISO) (rxn05250_c0), EC 6.2.1.3
   ATP + CoA + fa6 → PPi + AMP + fa6coa  (cytosol)
   Genes: EGBHEG_01720

7. FACOAL170(anteiso) (rxn05251_c0), EC 6.2.1.3
   ATP + CoA + fa12 → PPi + AMP + fa12coa  (cytosol)
   Genes: EGBHEG_01720

8. FACOAL170(ISO) (rxn05252_c0), EC 6.2.1.3
   ATP + CoA + fa11 → PPi + AMP + fa11coa  (cytosol)
   Genes: EGBHEG_01720

9. acyl-coenzyme A ligase (rxn05736_c0), EC 6.2.1.3
   ATP + CoA + Myristic acid → PPi + H+ + AMP + Myristoyl-CoA  (cytosol)
   Genes: EGBHEG_01720

10. fatty-acid-CoA ligase (decanoate transport via vectoral Co-A coupling) (rxn08448_c0), EC 6.2.1.3
   ATP [cytosol] + CoA [cytosol] + H+ [extracellular space] + Decanoate [extracellular space] → PPi [cytosol] + 2 H+ [cytosol] + AMP [cytosol] + Decanoyl-CoA [cytosol]
   Genes: EGBHEG_01720

11. fatty-acid-CoA ligase (dodecanoate transport via vectoral Co-A coupling) (rxn08449_c0), EC 6.2.1.3
   ATP [cytosol] + CoA [cytosol] + H+ [extracellular space] + ddca [extracellular space] → PPi [cytosol] + 2 H+ [cytosol] + AMP [cytosol] + Lauroyl-CoA [cytosol]
   Genes: EGBHEG_01720

12. fatty-acid-CoA ligase (tetradecanoate transport via vectoral Co-A coupling) (rxn08450_c0), EC 6.2.1.3
   ATP [cytosol] + CoA [cytosol] + H+ [extracellular space] + Myristic acid [extracellular space] → PPi [cytosol] + 2 H+ [cytosol] + AMP [cytosol] + Myristoyl-CoA [cytosol]
   Genes: EGBHEG_01720

13. fatty-acid-CoA ligase (tetradecenoate transport via vectoral Co-A coupling) (rxn08451_c0), EC 6.2.1.3
   ATP [cytosol] + CoA [cytosol] + H+ [extracellular space] + tetradecenoate [extracellular space] → PPi [cytosol] + H+ [cytosol] + AMP [cytosol] + Tetradecenoyl-CoA [cytosol]
   Genes: EGBHEG_01720

14. fatty-acid-CoA ligase (hexadecanoate transport via vectoral Co-A coupling) (rxn08452_c0), EC 6.2.1.3
   ATP [cytosol] + CoA [cytosol] + H+ [extracellular space] + Palmitate [extracellular space] → PPi [cytosol] + 2 H+ [cytosol] + AMP [cytosol] + Palmitoyl-CoA [cytosol]
   Genes: EGBHEG_01720

15. fatty-acid-CoA ligase (hexadecenoate transport via vectoral Co-A coupling) (rxn08453_c0), EC 6.2.1.3
   ATP [cytosol] + CoA [cytosol] + H+ [extracellular space] + hexadecenoate [extracellular space] → PPi [cytosol] + H+ [cytosol] + AMP [cytosol] + Hexadecenoyl-CoA [cytosol]
   Genes: EGBHEG_01720

16. fatty-acid-CoA ligase (octadecanoate transport via vectoral Co-A coupling) (rxn08454_c0), EC 6.2.1.3
   ATP [cytosol] + CoA [cytosol] + H+ [extracellular space] + ocdca [extracellular space] → PPi [cytosol] + 2 H+ [cytosol] + AMP [cytosol] + strcoa [cytosol]
   Genes: EGBHEG_01720

17. fatty-acid-CoA ligase (octadecenoate transport via vectoral Co-A coupling) (rxn08455_c0), EC 6.2.1.3
   ATP [cytosol] + CoA [cytosol] + H+ [extracellular space] + octadecenoate [extracellular space] → PPi [cytosol] + H+ [cytosol] + AMP [cytosol] + Octadecenoyl-CoA [cytosol]
   Genes: EGBHEG_01720

18. fatty-acid-CoA ligase (hexanoate transport via vectoral Co-A coupling) (rxn08456_c0), EC 6.2.1.3
   ATP [cytosol] + CoA [cytosol] + H+ [extracellular space] + Hexanoate [extracellular space] → PPi [cytosol] + 2 H+ [cytosol] + AMP [cytosol] + Hexanoyl-CoA [cytosol]
   Genes: EGBHEG_01720

19. fatty-acid-CoA ligase (octanoate transport via vectoral Co-A coupling) (rxn08457_c0), EC 6.2.1.3
   ATP [cytosol] + CoA [cytosol] + H+ [extracellular space] + octanoate [extracellular space] → PPi [cytosol] + 2 H+ [cytosol] + AMP [cytosol] + Octanoyl-CoA [cytosol]
   Genes: EGBHEG_01720

20. octanoyl-CoA ligase (rxn09444_c0), EC 6.2.1.3
   ATP + CoA + octanoate → PPi + H+ + AMP + Octanoyl-CoA  (cytosol)
   Genes: EGBHEG_01720

21. fatty-acid--CoA ligase (octadecynoate) (rxn09447_c0), EC 6.2.1.3
   ATP + CoA + octadecynoate → PPi + AMP + Octadecynoyl-CoA  (cytosol)
   Genes: EGBHEG_01720

22. acyl-coenzyme A ligase (rxn09449_c0), EC 6.2.1.3
   ATP + CoA + ocdca → PPi + H+ + AMP + strcoa  (cytosol)
   Genes: EGBHEG_01720

23. acyl-coenzyme A ligase (rxn09452_c0), EC 6.2.1.3
   ATP + CoA + ddca → PPi + H+ + AMP + Lauroyl-CoA  (cytosol)
   Genes: EGBHEG_01720

24. fatty-acid--CoA ligase (decanoate), peroxisomal (rxn09453_c0), EC 6.2.1.3
   ATP + CoA + Decanoate → PPi + H+ + AMP + Decanoyl-CoA  (cytosol)
   Genes: EGBHEG_01720

25. fatty-acid--CoA ligase (Iso-C16:1) (rxn10019_c0), EC 6.2.1.3
   ATP + CoA + Fatty acid (Iso-C16:1) ⇌ PPi + H+ + AMP + Iso-C16:1 CoA  (cytosol)
   Genes: EGBHEG_01720

26. fatty-acid--CoA ligase (anteiso-C17:1) (rxn10020_c0), EC 6.2.1.3
   ATP + CoA + Fatty acid (Anteiso-C17:1) ⇌ PPi + H+ + AMP + Anteiso-C17:1 CoA  (cytosol)
   Genes: EGBHEG_01720

27. fatty-acid--CoA ligase (Iso-C17:1) (rxn10021_c0), EC 6.2.1.3
   ATP + CoA + Fatty acid (Iso-C17:1) ⇌ PPi + H+ + AMP + Iso-C17:1 CoA  (cytosol)
   Genes: EGBHEG_01720

28. fatty-acid--CoA ligase (Iso-C14:0) (rxn10404_c0), EC 6.2.1.3
   ATP + CoA + fa1 → PPi + AMP + Iso-C14:0 CoA  (cytosol)
   Genes: EGBHEG_01720

29. fatty-acid--CoA ligase (anteiso-C15:0) (rxn10405_c0), EC 6.2.1.3
   ATP + CoA + fa4 → PPi + AMP + Anteiso-C15:0 CoA  (cytosol)
   Genes: EGBHEG_01720

30. fatty-acid--CoA ligase (Iso-C15:0) (rxn10406_c0), EC 6.2.1.3
   ATP + CoA + fa3 → PPi + AMP + Iso-C15:0 CoA  (cytosol)
   Genes: EGBHEG_01720

31. fatty-acid--CoA ligase (Iso-C16:0) (rxn10407_c0), EC 6.2.1.3
   ATP + CoA + fa6 → PPi + AMP + Iso-C16:0 CoA  (cytosol)
   Genes: EGBHEG_01720

32. fatty-acid--CoA ligase (Iso-C17:0) (rxn10409_c0), EC 6.2.1.3
   ATP + CoA + fa11 → PPi + AMP + Iso-C17:0 CoA  (cytosol)
   Genes: EGBHEG_01720

33. acyl coa transferase (c18:1(c9)) (rxn12282_c0), EC 6.2.1.3
   ATP + CoA + Oleate → PPi + H+ + AMP + cis-octadec-9-enoyl-coa  (cytosol)
   Genes: EGBHEG_01720